Miscellaneous in Streptococcus mutans 11SSST2
Subsystem of AGORA2 Streptococcus mutans 11SSST2, a genome-scale metabolic model of Streptococcus mutans 11SSST2, version 2.01. It holds 6 reactions and 10 genes.

- L-arginine + Glyceraldehyde 3-phosphate ⇌ H+ + L-N2-(2-Carboxyethyl)arginine + phosphate in the cytosol. D-Glyceraldehyde 3-phosphate phosphatase, encoded by SMU33_RS00700 or SMU33_RS05385 or WP_002262980.1 or murA.
- CO2 + H2O ⇌ H+ + Bicarbonate in the cytosol. Carboxylic Acid Dissociation (EC 4.2.1.1), encoded by (WP_002275314.1 or SMU33_RS08195 or SMU33_RS01955) or WP_002262519.1.
- 2-Hydroxymethylnaphthalene + NAD+ ⇌ 2-Naphthaldehyde + H+ + NADH in the cytosol. alcohol:NAD+ oxidoreductase, encoded by SMU33_RS01495 or SMU33_RS00870.
- 1-Hydroxymethylnaphthalene + NAD+ ⇌ 1-Naphthaldehyde + H+ + NADH in the cytosol. alcohol:NAD+ oxidoreductase, encoded by SMU33_RS00870 or SMU33_RS01495.
- Primary alcohol + NAD+ ⇌ Aldehyde + H+ + NADH in the cytosol. primary_alcohol:NAD+ oxidoreductase, encoded by SMU33_RS01495 or SMU33_RS00870.
- Secondary alcohol + NAD+ ⇌ H+ + Ketone + NADH in the cytosol. Secondary_alcohol:NAD+ oxidoreductase, encoded by SMU33_RS00870 or SMU33_RS01495.